One subsystem of Path2Models BMID000000140656, a genome-scale metabolic model of Clostridium difficile (strain 630): 38 reactions and 80 genes.
The model assigns no subsystems; reactions are grouped by the KEGG pathway of their KEGG reaction, so a group may be only a fragment of its pathway. Arrows are two-way because the pipeline did not curate directions.

reaction | equation | compartment | EC | gene rule | PMID
UDP-glucose 4-epimerase | UDP-D-glucose(2-) <-> UDP-alpha-D-galactose | intracellular | 5.1.3.2 | CD630_27140 or MetaCyc_GJFE_2938_MONOMER | -
UDP-glucose:alpha-D-galactose-1-phosphate uridylyltransferase | alpha-D-galactose 1-phosphate(2-) + UDP-D-glucose(2-) <-> alpha-D-glucose 1-phosphate(2-) + UDP-alpha-D-galactose | intracellular | 2.7.7.12 | CD630_13400 or MetaCyc_GJFE_1504_MONOMER | -
alpha-D-Glucose 1-phosphate 1,6-phosphomutase | alpha-D-glucose 6-phosphate(2-) <-> alpha-D-glucose 1-phosphate(2-) | intracellular | 5.4.2.10, 5.4.2.2, 5.4.2.5, 5.4.2.6, 5.4.2.8 | CD630_15770 or CD630_27800 or MetaCyc_GJFE_2533_MONOMER or MetaCyc_GJFE_1749_MONOMER | -
UTP:alpha-D-glucose-1-phosphate uridylyltransferase | H(+) + diphosphate(3-) + UDP-D-glucose(2-) <-> H(+) + UTP (3-) + alpha-D-glucose 1-phosphate(2-) | intracellular | 2.7.7.9 | CD630_27150 or CD630_34880 or MetaCyc_GJFE_2939_MONOMER or MetaCyc_GJFE_3747_MONOMER | -
ATP:alpha-D-glucose-1-phosphate adenylyltransferase | H(+) + ATP + alpha-D-glucose 1-phosphate(2-) <-> diphosphate(3-) + ADP-D-glucose | intracellular | 2.7.7.27 | CD630_08820 or CD630_08830 or MetaCyc_GJFE_1021_MONOMER | -
GTP:alpha-D-mannose-1-phosphate guanylyltransferase | H(+) + GTP + alpha-D-mannose 1-phosphate(2-) <-> diphosphate(3-) + GDP-alpha-D-mannose | intracellular | 2.7.7.13 | CD630_27790 or MetaCyc_GJFE_3009_MONOMER | -
GDP:D-mannose-1-phosphate guanylyltransferase | H(+) + GDP-alpha-D-mannose + phosphate <-> H(+) + GDP(2-) + alpha-D-mannose 1-phosphate(2-) | intracellular | 2.7.7.22 | CD630_27790 or MetaCyc_GJFE_3009_MONOMER | -
D-mannose 6-phosphate 1,6-phosphomutase | alpha-D-mannose 1-phosphate(2-) <-> D-mannopyranose 6-phosphate(2-) | intracellular | 5.4.2.8 | MetaCyc_GJFE_3010_MONOMER | -
Protein-N(pai)-phosphohistidine:sugar N(pai)-phosphotransferase | 2 H(+) + D-mannopyranose 6-phosphate(2-) + Protein histidine <-> D-mannopyranose + Protein N(pi)-phospho-L-histidine | intracellular | 2.7.1.69 | CD630_02840 or CD630_02870 or CD630_02880 or CD630_02890 or CD630_04910 or CD630_04920 or CD630_04930 or CD630_04940 or CD630_10740 or CD630_10760 or CD630_10770 or CD630_10780 or CD630_30670 or CD630_30680 or CD630_30690 or CD630_30700 or CD630_32760 or CD630_32770 or CD630_32780 or CD630_32790 | -
Protein-N(pai)-phosphohistidine:sugar N(pai)-phosphotransferase | 2 H(+) + alpha-D-glucose 6-phosphate(2-) + Protein histidine <-> D-glucopyranose + Protein N(pi)-phospho-L-histidine | intracellular | 2.7.1.69 | CD630_13360 or CD630_25100 or CD630_25120 or CD630_30270 or CD630_30300 or CD630_31030 | -
Protein-N(pai)-phosphohistidine:sugar N(pai)-phosphotransferase | 2 H(+) + N-acetyl-beta-muramate 6-phosphate + Protein histidine <-> N-acetylmuramate + Protein N(pi)-phospho-L-histidine | intracellular | 2.7.1.69 | CD630_25120 or CD630_30270 or CD630_31030 | -
Protein-N(pai)-phosphohistidine:sugar N(pai)-phosphotransferase | 2 H(+) + 2-ammonio-2-deoxy-D-glucopyranose 6-phosphate(1-) + Protein histidine <-> 2-ammonio-2-deoxy-D-glucopyranose + Protein N(pi)-phospho-L-histidine | intracellular | 2.7.1.69 | CD630_26660 or CD630_26670 | -
Protein-N(pai)-phosphohistidine:sugar N(pai)-phosphotransferase | 2 H(+) + N-acetyl-D-glucosamine 6-phosphate + Protein histidine <-> N-acetyl-D-glucosamine + Protein N(pi)-phospho-L-histidine | intracellular | 2.7.1.69 | CD630_30890 | -
ATP:D-mannose 6-phosphotransferase | H(+) + D-mannopyranose 6-phosphate(2-) + ADP <-> D-mannopyranose + ATP | intracellular | 2.7.1.1, 2.7.1.7 | CD630_02840 or CD630_02870 or CD630_02880 or CD630_02890 or CD630_04910 or CD630_04920 or CD630_04930 or CD630_04940 or CD630_10740 or CD630_10760 or CD630_10770 or CD630_10780 or CD630_30670 or CD630_30680 or CD630_30690 or CD630_30700 or CD630_32760 or CD630_32770 or CD630_32780 or CD630_32790 | -
D-mannose-6-phosphate aldose-ketose-isomerase | beta-D-fructofuranose 6-phosphate(2-) <-> D-mannopyranose 6-phosphate(2-) | intracellular | 5.3.1.8 | CD630_24910 or MetaCyc_GJFE_2709_MONOMER | -
UTP:N-acetyl-alpha-D-glucosamine-1-phosphate uridylyltransferase | H(+) + diphosphate(3-) + UDP-N-acetyl-alpha-D-glucosamine(2-) <-> H(+) + UTP (3-) + N-acetyl-alpha-D-glucosamine 1-phosphate(2-) | intracellular | 2.7.7.23 | CD630_35150 or MetaCyc_GJFE_3774_MONOMER | -
Acetyl-CoA:D-glucosamine-1-phosphate N-acetyltransferase | H(+) + CoA + N-acetyl-alpha-D-glucosamine 1-phosphate(2-) <-> acetyl-CoA(4-) + alpha-D-glucosamine 1-phosphate(1-) | intracellular | 2.3.1.157 | CD630_35150 or MetaCyc_GJFE_3774_MONOMER | -
acetyl-CoA:D-glucosamine-6-phosphate N-acetyltransferase | H(+) + CoA + N-acetyl-D-glucosamine 6-phosphate <-> acetyl-CoA(4-) + 2-ammonio-2-deoxy-D-glucopyranose 6-phosphate(1-) | intracellular | 2.3.1.4 | CD630_34530 | -
L-glutamine:D-fructose-6-phosphate isomerase (deaminating) | L-glutamine zwitterion + beta-D-fructofuranose 6-phosphate(2-) <-> 2-ammonio-2-deoxy-D-glucopyranose 6-phosphate(1-) + L-glutamate | intracellular | 2.6.1.16 | CD630_01200 or CD630_10110 or CD630_13030 or MetaCyc_GJFE_226_MONOMER | -
D-glucosamine-6-phosphate aminohydrolase (ketol isomerizing) | H2O + 2-ammonio-2-deoxy-D-glucopyranose 6-phosphate(1-) <-> NH4(+) + beta-D-fructofuranose 6-phosphate(2-) | intracellular | 3.5.99.6 | CD630_10110 or CD630_13030 or CD630_01200 or MetaCyc_GJFE_1158_MONOMER | -
alpha-D-Glucose 6-phosphate ketol-isomerase | beta-D-fructofuranose 6-phosphate(2-) <-> alpha-D-glucose 6-phosphate(2-) | intracellular | 5.3.1.9 | CD630_32850 or MetaCyc_GJFE_3529_MONOMER | -
ATP:alpha-D-glucose 6-phosphotransferase | H(+) + alpha-D-glucose 6-phosphate(2-) + ADP <-> ATP + alpha-D-glucose | intracellular | 2.7.1.1, 2.7.1.2 | CD630_24590 | -
Polyphosphate:D-glucose 6-phosphotransferase | an oligophosphate + alpha-D-glucose <-> an oligophosphate + alpha-D-glucose 6-phosphate(2-) | intracellular | 2.7.1.63 | CD630_24590 | -
ATP:D-fructose 6-phosphotransferase | H(+) + ADP + beta-D-fructofuranose 6-phosphate(2-) <-> beta-D-fructofuranose + ATP | intracellular | 2.7.1.1, 2.7.1.4 | CD630_18060 or MetaCyc_GJFE_2677_MONOMER | -
N-Acetyl-D-glucosamine-6-phosphate amidohydrolase | H2O + N-acetyl-D-glucosamine 6-phosphate <-> acetate + 2-ammonio-2-deoxy-D-glucopyranose 6-phosphate(1-) | intracellular | 3.5.1.25 | CD630_34530 or MetaCyc_GJFE_1157_MONOMER or MetaCyc_GJFE_3711_MONOMER | -
D-Glucosamine 1-phosphate 1,6-phosphomutase | alpha-D-glucosamine 1-phosphate(1-) <-> 2-ammonio-2-deoxy-D-glucopyranose 6-phosphate(1-) | intracellular | 5.4.2.10, 5.4.2.2 | MetaCyc_GJFE_224_MONOMER | -
UTP:alpha-D-galactose-1-phosphate uridylyltransferase | H(+) + diphosphate(3-) + UDP-alpha-D-galactose <-> H(+) + UTP (3-) + alpha-D-galactose 1-phosphate(2-) | intracellular | 2.7.7.10 | CD630_13400 or MetaCyc_GJFE_1504_MONOMER | -
UDP-N-acetyl-D-glucosamine 2-epimerase | H2O + UDP-N-acetyl-alpha-D-glucosamine(2-) <-> H(+) + UDP + N-acetyl-alpha-D-mannosamine | intracellular | 3.2.1.-, 3.2.1.183, 5.1.3.14 | CD630_10330 | -
D-Mannitol:NAD+ 2-oxidoreductase | pyruvate + N-acetyl-alpha-D-mannosamine <-> N-acetylneuraminate | intracellular | 4.1.3.3 | CD630_22400 | -
ATP:N-acyl-D-mannosamine 6-phosphotransferase | H(+) + N-acetyl-D-mannosamine-6-phosphate + ADP <-> ATP + N-acetyl-alpha-D-mannosamine | intracellular | 2.7.1.59, 2.7.1.60 | MetaCyc_GJFE_2403_MONOMER | -
UDP-N-acetyl-D-glucosamine 2-epimerase | UDP-N-acetyl-alpha-D-glucosamine(2-) <-> UDP-N-acetyl-alpha-D-mannosamine | intracellular | 5.1.3.14 | CD630_10330 or MetaCyc_GJFE_1180_MONOMER | -
Phosphoenolpyruvate:UDP-N-acetyl-D-glucosamine 1-carboxyvinyl-transferase | UDP-N-acetyl-alpha-D-glucosamine(2-) + phosphoenolpyruvate <-> UDP-N-acetyl-3-O-(1-carboxylatovinyl)-alpha-D-glucosamine + phosphate | intracellular | 2.5.1.7 | CD630_01230 or MetaCyc_GJFE_229_MONOMER | -
UDP-N-acetylmuramate:NADP+ oxidoreductase | H(+) + NADH(2-) + UDP-N-acetyl-3-O-(1-carboxylatovinyl)-alpha-D-glucosamine <-> UDP-N-acetyl-alpha-D-muramate + NAD(+) | intracellular | 1.1.1.158 | CD630_34020 | -
UDP-glucose:NAD+ 6-oxidoreductase | H2O + UDP-D-glucose(2-) + 2 NAD(+) <-> 3 H(+) + 2 NADH(2-) + UDP-alpha-D-glucuronate(3-) | intracellular | 1.1.1.22 | CD630_27710 or MetaCyc_GJFE_3001_MONOMER | -
UDP-N-acetylmuramate:NADP+ oxidoreductase | H(+) + UDP-N-acetyl-3-O-(1-carboxylatovinyl)-alpha-D-glucosamine + NADPH <-> NADP(+) + UDP-N-acetyl-alpha-D-muramate | intracellular | 1.1.1.158 | CD630_34020 or MetaCyc_GJFE_3656_MONOMER | -
N-Acetyl-D-glucosamine 6-phosphate 2-epimerase | N-acetyl-D-glucosamine 6-phosphate <-> N-acetyl-D-mannosamine-6-phosphate | intracellular | 5.1.3.9 | CD630_22410 or MetaCyc_GJFE_2451_MONOMER | -
N-acetylmuramate 6-phosphate hydro-lyase (N-acetyl-D-glucosamine 6-phosphate forming) | (R)-lactate + N-acetyl-D-glucosamine 6-phosphate <-> N-acetyl-beta-muramate 6-phosphate + H2O | intracellular | 4.2.1.126 | CD630_30460 or MetaCyc_GJFE_3281_MONOMER | -
D-xylose xylohydrolase | H2O + 1,4-beta-D-Xylan <-> D-xylose + 1,4-beta-D-Xylan | intracellular | 3.2.1.37 | CD630_00330 | -

Genes: CD630_13360, CD630_25100, CD630_25120, CD630_30270, CD630_30300, CD630_31030, CD630_32850, MetaCyc_GJFE_3529_MONOMER, CD630_15770, CD630_27800, MetaCyc_GJFE_2533_MONOMER, MetaCyc_GJFE_1749_MONOMER, CD630_24590, CD630_27150, CD630_34880, MetaCyc_GJFE_2939_MONOMER, MetaCyc_GJFE_3747_MONOMER, CD630_27710, MetaCyc_GJFE_3001_MONOMER, CD630_02840, CD630_02870, CD630_02880, CD630_02890, CD630_04910, CD630_04920, CD630_04930, CD630_04940, CD630_10740, CD630_10760, CD630_10770, CD630_10780, CD630_30670, CD630_30680, CD630_30690, CD630_30700, CD630_32760, CD630_32770, CD630_32780, CD630_32790, CD630_18060, MetaCyc_GJFE_2677_MONOMER, CD630_24910, MetaCyc_GJFE_2709_MONOMER, CD630_27790, MetaCyc_GJFE_3009_MONOMER, CD630_27140, MetaCyc_GJFE_2938_MONOMER, CD630_13400, MetaCyc_GJFE_1504_MONOMER, CD630_01200, CD630_10110, CD630_13030, MetaCyc_GJFE_226_MONOMER, CD630_00330, CD630_08820, CD630_08830, MetaCyc_GJFE_1021_MONOMER, CD630_35150, MetaCyc_GJFE_3774_MONOMER, CD630_10330, MetaCyc_GJFE_1158_MONOMER, CD630_34530, MetaCyc_GJFE_1157_MONOMER, MetaCyc_GJFE_3711_MONOMER, MetaCyc_GJFE_1180_MONOMER, CD630_01230, MetaCyc_GJFE_229_MONOMER, CD630_34020, MetaCyc_GJFE_3656_MONOMER, CD630_22410, MetaCyc_GJFE_2451_MONOMER, CD630_30460, MetaCyc_GJFE_3281_MONOMER, CD630_22400, CD630_26660, CD630_26670, CD630_30890, MetaCyc_GJFE_224_MONOMER, MetaCyc_GJFE_2403_MONOMER, MetaCyc_GJFE_3010_MONOMER

Subsystem: Amino sugar and nucleotide sugar metabolism